# Lipoic acid metabolism - Arthrobacter sp. ATA002
KEGG pathway arta00785
Organism: Arthrobacter sp. ATA002 (Prokaryotes > Bacteria > Actinomycetota > Arthrobacter)
Genes are placed on KEGG's reference pathway by orthology. The organism may not use every step.
Only part of this genome's gene assignments is listed here.
Class: Metabolism > Metabolism of cofactors and vitamins

[Pyruvate oxidation, pyruvate => acetyl-CoA (module M00307, complete in this genome)]
1. Pyruvate + Thiamin diphosphate => 2-(alpha-Hydroxyethyl)thiamine diphosphate. Pyruvate + Thiamin diphosphate <=> 2-(alpha-Hydroxyethyl)thiamine diphosphate + CO2 (R00014, EC 1.2.4.1). Catalysed by pyruvate dehydrogenase E1 component: aceE (OL239_07555).
2. 2-(alpha-Hydroxyethyl)thiamine diphosphate + Enzyme N6-(lipoyl)lysine <=> [Dihydrolipoyllysine-residue acetyltransferase] S-acetyldihydrolipoyllysine + Thiamin diphosphate (R03270, EC 1.2.4.1). Catalysed by pyruvate dehydrogenase E1 component: aceE.
3. [Dihydrolipoyllysine-residue acetyltransferase] S-acetyldihydrolipoyllysine => Acetyl-CoA + Enzyme N6-(dihydrolipoyl)lysine. Acetyl-CoA + Enzyme N6-(dihydrolipoyl)lysine <=> CoA + [Dihydrolipoyllysine-residue acetyltransferase] S-acetyldihydrolipoyllysine (R02569, EC 2.3.1.12). Catalysed by pyruvate dehydrogenase E2 component (dihydrolipoyllysine-residue acetyltransferase): sucB (OL239_13015).
  Alternative to steps 1-3: Pyruvate => Acetyl-CoA. Pyruvate + CoA + NAD+ <=> Acetyl-CoA + CO2 + NADH + H+ (R00209, EC 1.2.1.104). Catalysed by pyruvate dehydrogenase E1 component: aceE; dihydrolipoyl dehydrogenase: lpdA (OL239_13010); pyruvate dehydrogenase E2 component (dihydrolipoyllysine-residue acetyltransferase): sucB.
4. Enzyme N6-(dihydrolipoyl)lysine <=> Enzyme N6-(lipoyl)lysine. Enzyme N6-(dihydrolipoyl)lysine + NAD+ <=> Enzyme N6-(lipoyl)lysine + NADH + H+ (R07618, EC 1.8.1.4). Catalysed by dihydrolipoyl dehydrogenase: lpdA.

[Glycine cleavage system (module M00621, partly present)]
1. Glycine + Lipoylprotein => [Protein]-S8-aminomethyldihydrolipoyllysine + CO2. Reaction R03425.
2. [Protein]-S8-aminomethyldihydrolipoyllysine + Tetrahydrofolate <=> Dihydrolipoylprotein + 5,10-Methylenetetrahydrofolate + Ammonia (R04125, EC 2.1.2.10). Catalysed by glycine cleavage system T protein (aminomethyltransferase): gcvT (OL239_01965).
3. Dihydrolipoylprotein <=> Lipoylprotein. Dihydrolipoylprotein + NAD+ <=> Lipoylprotein + NADH + H+ (R03815, EC 1.8.1.4). Catalysed by dihydrolipoyl dehydrogenase: lpdA.
4. From the substrate of step 2: Glycine + Tetrahydrofolate => Ammonia + 5,10-Methylenetetrahydrofolate. Glycine + Tetrahydrofolate + NAD+ <=> 5,10-Methylenetetrahydrofolate + Ammonia + CO2 + NADH + H+ (R01221, EC 1.4.1.27). Catalysed by dihydrolipoyl dehydrogenase: lpdA; glycine cleavage system T protein (aminomethyltransferase): gcvT; glycine cleavage system H protein: gcvH (OL239_01970).

[Lipoic acid biosynthesis, plants and bacteria, octanoyl-ACP => dihydrolipoyl-E2/H (module M00881, partly present)]
1. Octanoyl-[acp] => [Lipoyl-carrier protein E2]-N6-octanoyl-L-lysine. Reaction R12427.
2. [Lipoyl-carrier protein E2]-N6-octanoyl-L-lysine => Enzyme N6-(dihydrolipoyl)lysine. [Lipoyl-carrier protein E2]-N6-octanoyl-L-lysine + [Fe-S] cluster scaffold protein carrying a [4Fe-4S]2+ cluster + 2 S-Adenosyl-L-methionine + 2 Reduced [2Fe-2S] ferredoxin + 8 H+ <=> Enzyme N6-(dihydrolipoyl)lysine + [Fe-S] cluster scaffold protein + 2 Hydrogen sulfide + 4 Fe2+ + 2 L-Methionine + 2 5'-Deoxyadenosine + 2 Oxidized [2Fe-2S] ferredoxin (R12423, EC 2.8.1.8). Catalysed by lipoyl synthase: lipA (OL239_13110).
3. From the substrate of step 1: Octanoyl-[acp] => [Glycine cleavage system H]-N6-octanoyl-L-lysine. Reaction R12428.
4. [Glycine cleavage system H]-N6-octanoyl-L-lysine => Dihydrolipoylprotein. [Glycine cleavage system H]-N6-octanoyl-L-lysine + [Fe-S] cluster scaffold protein carrying a [4Fe-4S]2+ cluster + 2 S-Adenosyl-L-methionine + 2 Reduced [2Fe-2S] ferredoxin + 8 H+ <=> Dihydrolipoylprotein + [Fe-S] cluster scaffold protein + 2 Hydrogen sulfide + 4 Fe2+ + 2 L-Methionine + 2 5'-Deoxyadenosine + 2 Oxidized [2Fe-2S] ferredoxin (R12424, EC 2.8.1.8). Catalysed by lipoyl synthase: lipA.

[Further reactions]
  Links Thiamin diphosphate + 3-Methyl-2-oxobutanoic acid and 2-Methyl-1-hydroxypropyl-ThPP. 3-Methyl-2-oxobutanoic acid + Thiamin diphosphate <=> 2-Methyl-1-hydroxypropyl-ThPP + CO2 (R07599, EC 1.2.4.4). Catalysed by 2-oxoisovalerate dehydrogenase E1 component subunit alpha: pdhA (OL239_03950).
  Links 2-Methyl-1-hydroxypropyl-ThPP + Enzyme N6-(lipoyl)lysine and Thiamin diphosphate + [Dihydrolipoyllysine-residue (2-methylpropanoyl)transferase] S-(2-methylpropanoyl)dihydrolipoyllysine. 2-Methyl-1-hydroxypropyl-ThPP + Enzyme N6-(lipoyl)lysine <=> [Dihydrolipoyllysine-residue (2-methylpropanoyl)transferase] S-(2-methylpropanoyl)dihydrolipoyllysine + Thiamin diphosphate (R07600, EC 1.2.4.4). Catalysed by 2-oxoisovalerate dehydrogenase E1 component subunit alpha: pdhA.
  Links Thiamin diphosphate + 4-Methyl-2-oxopentanoate and 3-Methyl-1-hydroxybutyl-ThPP. 4-Methyl-2-oxopentanoate + Thiamin diphosphate <=> 3-Methyl-1-hydroxybutyl-ThPP + CO2 (R07601, EC 1.2.4.4). Catalysed by 2-oxoisovalerate dehydrogenase E1 component subunit alpha: pdhA.
  Links 3-Methyl-1-hydroxybutyl-ThPP + Enzyme N6-(lipoyl)lysine and Thiamin diphosphate + [Dihydrolipoyllysine-residue (2-methylpropanoyl)transferase] S-(3-methylbutanoyl)dihydrolipoyllysine. 3-Methyl-1-hydroxybutyl-ThPP + Enzyme N6-(lipoyl)lysine <=> [Dihydrolipoyllysine-residue (2-methylpropanoyl)transferase] S-(3-methylbutanoyl)dihydrolipoyllysine + Thiamin diphosphate (R07602, EC 1.2.4.4). Catalysed by 2-oxoisovalerate dehydrogenase E1 component subunit alpha: pdhA.
  Links Thiamin diphosphate + (S)-3-Methyl-2-oxopentanoic acid and 2-Methyl-1-hydroxybutyl-ThPP. (S)-3-Methyl-2-oxopentanoic acid + Thiamin diphosphate <=> 2-Methyl-1-hydroxybutyl-ThPP + CO2 (R07603, EC 1.2.4.4). Catalysed by 2-oxoisovalerate dehydrogenase E1 component subunit alpha: pdhA.
  Links 2-Methyl-1-hydroxybutyl-ThPP + Enzyme N6-(lipoyl)lysine and Thiamin diphosphate + [Dihydrolipoyllysine-residue (2-methylpropanoyl)transferase] S-(2-methylbutanoyl)dihydrolipoyllysine. 2-Methyl-1-hydroxybutyl-ThPP + Enzyme N6-(lipoyl)lysine <=> [Dihydrolipoyllysine-residue (2-methylpropanoyl)transferase] S-(2-methylbutanoyl)dihydrolipoyllysine + Thiamin diphosphate (R07604, EC 1.2.4.4). Catalysed by 2-oxoisovalerate dehydrogenase E1 component subunit alpha: pdhA.

[Modules complete in this genome]
  Pyruvate oxidation, pyruvate => acetyl-CoA (M00307)
